Transport [c, p] in Saccharomyces cerevisiae S288C
Subsystem of Model Exported from COBRA Toolbox (hongzhonglu/yeast_GEM_multi_omics_analysis), a genome-scale metabolic model of Saccharomyces cerevisiae S288C. It holds 30 reactions and 3 genes.

1. octadecanoate (n-C18:0) transport
   stearate (s_1449) ⇌ stearate (s_1451)  (cytoplasm)
   Genes: PXA2 [YKL188C] and PXA1 [YPL147W]

2. 4-hydroxy-2-oxoglutarate transport
   4-hydroxy-2-oxoglutarate (s_0282) ⇌ 4-hydroxy-2-oxoglutarate (s_0284)  (cytoplasm)

3. acetylcarnitine transport
   O-acetylcarnitine (s_1237) → O-acetylcarnitine (s_1235)  (cytoplasm)

4. AKG transporter, peroxisome
   2-oxoglutarate (s_0180) ⇌ 2-oxoglutarate (s_0184)  (cytoplasm)

5. aspartate-glutamate transporter
   L-aspartate (s_0973) + L-glutamate (s_0995) ⇌ L-aspartate (s_0976) + L-glutamate (s_0991)  (cytoplasm)

6. carnitine transport
   (R)-carnitine (s_0021) → (R)-carnitine (s_0024)  (cytoplasm)

7. carnitine-acetylcarnitine carrier
   (R)-carnitine (s_0021) + O-acetylcarnitine (s_1237) → (R)-carnitine (s_0024) + O-acetylcarnitine (s_1235)  (cytoplasm)

8. CO2 transport
   carbon dioxide (s_0456) ⇌ carbon dioxide (s_0462)  (cytoplasm)

9. coenzyme A transport
   coenzyme A (s_0534) ⇌ coenzyme A (s_0529)  (cytoplasm)

10. diphosphate transport
   diphosphate (s_0633) ⇌ diphosphate (s_0638)  (cytoplasm)

11. fatty acid transport
   decanoate (s_0595) ⇌ decanoate (s_0600)  (cytoplasm)
   Genes: FAT1 [YBR041W]

12. fatty acid transport
   palmitoleate (s_1293) ⇌ palmitoleate (s_1298)  (cytoplasm)
   Genes: FAT1 [YBR041W]

13. fatty acid transport
   octanoate (s_1248) ⇌ octanoate (s_1253)  (cytoplasm)

14. glyoxylate transport
   glyoxylate (s_0779) ⇌ glyoxylate (s_0781)  (cytoplasm)

15. H+ diffusion
   H+ (s_0794) ⇌ H+ (s_0801)  (cytoplasm)

16. L-erythro-4-hydroxyglutamate transport
   erythro-4-hydroxy-L-glutamic acid (s_0677) ⇌ erythro-4-hydroxy-L-glutamic acid (s_0679)  (cytoplasm)

17. NMN transport
   NMN (s_1224) ⇌ NMN (s_1228)  (cytoplasm)

18. O2 transport
   oxygen (s_1275) ⇌ oxygen (s_1279)  (cytoplasm)

19. oxidized thioredoxin transport
   TRX1 disulphide (s_1620) ⇌ TRX1 disulphide (s_1623)  (cytoplasm)

20. reduced thioredoxin transport
   TRX1 (s_1616) ⇌ TRX1 (s_1619)  (cytoplasm)

21. tyrosine transport
   L-tyrosine (s_1051) ⇌ L-tyrosine (s_1054)  (cytoplasm)

22. water diffusion
   H2O (s_0803) ⇌ H2O (s_0809)  (cytoplasm)

23. fatty acyl-CoA transport via ABC system (C26:0)
   ATP + H2O + hexacosanoyl-CoA → ADP + H+ + hexacosanoyl-CoA + phosphate  (cytoplasm)
   Genes: PXA2 [YKL188C] and PXA1 [YPL147W]

24. butyrate (n-C4:0) transport, cytoplasm-peroxisome
   butyrate (s_2828) ⇌ butyrate (s_2882)  (cytoplasm)

25. hexanoate (n-C6:0) transport, cytoplasm-peroxisome
   hexanoate (s_2829) ⇌ hexanoate (s_2883)  (cytoplasm)

26. 3-(4-hydroxyphenyl)pyruvate transport
   3-(4-hydroxyphenyl)pyruvate (s_0204) + H+ (s_0794) ⇌ 3-(4-hydroxyphenyl)pyruvate (s_0206) + H+ (s_0801)  (cytoplasm)

27. propionate transport, cytosol
   propionate (s_4251) ⇌ propionate (s_4250)  (cytoplasm)
   Note: added for FA ester pathways (PR #190)

28. citrate/isocitrate antiport
   citrate (s_0522) + isocitrate (s_0942) ⇌ citrate (s_0525) + isocitrate (s_0940)  (cytoplasm)

29. citrate/malate antiport
   (S)-malate (s_0066) + citrate (s_0525) ⇌ (S)-malate (s_0069) + citrate (s_0522)  (cytoplasm)

30. malate/oxaloacetate shuttle
   (S)-malate (s_0069) + oxaloacetate (s_1271) ⇌ (S)-malate (s_0066) + oxaloacetate (s_1274)  (cytoplasm)